AGORA2 Escherichia coli KTE153: Methionine and cysteine metabolism
Organism: Escherichia coli KTE153
30 reactions and 45 genes.

1. homoserine O-succinyltransferase (HSST), EC 2.3.1.46
   L-homoserine + Succinyl-CoA → CoA + O-Succinyl-L-homoserine  (cytosol)
   Genes: 1169393.3.4287.peg

2. O-succinylhomoserine lyase reversible (SHSL1r), EC 4.2.99.9
   L-cysteine + O-Succinyl-L-homoserine ⇌ L-cystathionine + H+ + Succinate  (cytosol)
   Genes: WP_000197205.1 or WKA_RS02965

3. cystathionine b-lyase (CYSTL), EC 4.4.1.8
   L-cystathionine + H2O → L-homocysteine + Ammonium + Pyruvate  (cytosol)
   Genes: 1169393.3.3175_18.peg

4. Adenosylhomocysteinase (AHC), EC 3.3.1.1
   S-Adenosyl-L-homocysteine + H2O ⇌ Adenosine + L-homocysteine  (cytosol)
   Genes: WKA_RS03530 or WP_001007140.1 or WP_000891621.1

5. Cystathionine Beta-Synthase (CYSTS), EC 4.2.1.22
   L-homocysteine + L-serine → L-cystathionine + H2O  (cytosol)
   Genes: 1169393.3.2581_5.peg or 1169393.3.2587_7.peg

6. Methionine Synthase (METS), EC 2.1.1.13
   5-Methyltetrahydrofolate + L-homocysteine → H+ + L-methionine + 5,6,7,8-Tetrahydrofolate  (cytosol)
   Genes: 1169393.3.4293.peg

7. Methionine Adenosyltransferase (METAT), EC 2.5.1.6
   ATP + H2O + L-methionine → S-Adenosyl-L-methionine + phosphate + Diphosphate  (cytosol)
   Genes: WKA_RS26130 or WKA_RS08390

8. Methyltransferase (5MTHCYST), EC 2.1.1.-
   5 Methyltetrahydropteroyltri L glutamate + S-Adenosyl-L-homocysteine + H+ ⇌ S-Adenosyl-L-methionine + Tetrahydropteroyltri L glutamate  (cytosol)
   Genes: WP_000153937.1 or WKA_RS03595

9. S-adenosyl-L-methionine:(S)-coclaurine-N-methyltransferase (AMETCMT)
   S-Adenosyl-L-methionine + (S)-Coclaurine ⇌ S-Adenosyl-L-homocysteine + H+ + (S)-N-Methylcoclaurine  (cytosol)
   Genes: WKA_RS15180 or WP_001620385.1

10. S-adenosylhomocysteine nucleosidase reversible (AHCYSNS_r), EC 3.2.2.9
   S-Adenosyl-L-homocysteine + H2O ⇌ Adenine + S-Ribosyl-L-homocysteine  (cytosol)
   Genes: WKA_RS21540 and WKA_RS21540

11. S-ribosylhomocysteine cleavage enzyme (RHCCE), EC 4.4.1.21
   S-Ribosyl-L-homocysteine → 4,5-dihydroxy-2,3-pentanedione + L-homocysteine  (cytosol)
   Genes: WKA_RS09670 or WP_001130208.1

12. 5 methyltetrahydropteroyltriglutamate homocysteine S methyltransferase (MTHPTGHM), EC 2.1.1.14
   5 Methyltetrahydropteroyltri L glutamate + L-homocysteine → L-methionine + Tetrahydropteroyltri L glutamate  (cytosol)
   Genes: 1169393.3.4085_18.peg

13. methionine g lyase (METGL), EC 4.4.1.11
   H2O + L-methionine → 2-Oxobutanoate + Methanethiol + Ammonium  (cytosol)
   Genes: WKA_RS13400

14. O-succinylhomoserine lyase (elimination), reversible (SHSL4r), EC 4.2.99.9
   H2O + O-Succinyl-L-homoserine ⇌ 2-Oxobutanoate + H+ + Ammonium + Succinate  (cytosol)
   Genes: WKA_RS02965 or WP_000197205.1

15. L-methionine methanethiol-lyase (METML)
   L-methionine ⇌ 2-Aminobut-2-enoate + Methanethiol  (cytosol)
   Genes: WKA_RS13400

16. L-methionine-S-oxide reductase, reversible (METSOXR1r), EC 1.8.4.13, 1.8.4.14
   L-Methionine Sulfoxide + Reduced thioredoxin ⇌ H2O + L-methionine + Oxidized thioredoxin  (cytosol)
   Genes: WKA_RS01360

17. cysteine synthase (Thiosulfate) (CYSS3r), EC 2.5.1.47
   O-Acetyl-L-serine + Reduced thioredoxin + thiosulfate(2-) ⇌ Acetate + L-cysteine + H+ + Sulfite + Oxidized thioredoxin  (cytosol)
   Genes: WKA_RS10705

18. Cysteine Desulfhydrase (CYSDS), EC 4.4.1.1
   L-cysteine + H2O → Hydrogen sulfide + Ammonium + Pyruvate  (cytosol)
   Genes: WP_001314161.1 or WKA_RS07900

19. cysteine synthase (CYSS), EC 2.5.1.47
   O-Acetyl-L-serine + Hydrogen sulfide → Acetate + L-cysteine + H+  (cytosol)
   Genes: 1169393.3.2581_5.peg or 1169393.3.2587_7.peg

20. Cysteine Transaminase (CYSTA), EC 2.6.1.1, 2.6.1.3
   2-Oxoglutarate + L-cysteine ⇌ L-glutamate + 3-mercaptopyruvate  (cytosol)
   Genes: WP_000612049.1

21. 2-keto-4-methylthiobutyrate transamination (UNK3), EC 2.6.1.5, 2.6.1.57
   2-keto-4-methylthiobutyrate + L-glutamate → 2-Oxoglutarate + L-methionine  (cytosol)
   Genes: WKA_RS19560

22. 3-Mercaptopyruvate:Cyanide Sulfurtransferase (HMR_6515), EC 2.8.1.2
   3-mercaptopyruvate + Sulfite → Pyruvate + thiosulfate(2-)  (cytosol)
   Genes: WP_000951218.1 or WKA_RS18795

23. 3-sulfolactate bisulfite-lyase (SLBSL)
   3-Sulfolactate ⇌ H+ + Pyruvate + Sulfite  (cytosol)
   Genes: WP_001237802.1 or WKA_RS14685

24. 3-Mercaptolactate:NAD+ Oxidoreductase (MCLOR), EC 1.1.1.27
   3-Mercaptolactate + NAD+ ⇌ H+ + 3-mercaptopyruvate + NADH  (cytosol)
   Genes: WKA_RS04760 or WKA_RS12600

25. 3-Mercaptopyruvate Sulfurtransferase (MCPST), EC 2.8.1.2
   hydrogen cyanide + 3-mercaptopyruvate → H+ + Pyruvate + thiocyanate  (cytosol)
   Genes: WP_000951218.1 or WKA_RS18795

26. O-Acetyl-L-homoserine succinate-lyase (adding cysteine) (METB1), EC 2.5.1.48
   O-Acetyl-L-homoserine + L-cysteine → Acetate + L-cystathionine + H+  (cytosol)
   Genes: 1169393.3.4215.peg

27. S-adenosyl-L-methionine:S-adenosyl-L-methionine 3-amino-3-carboxypropyltransferase (AMTH3A3CPT)
   3 S-Adenosyl-L-methionine ⇌ 3 5-Methylthioadenosine + 4 H+ + Nicotianamine  (cytosol)
   Genes: WKA_RS10705

28. RE3009C
   Phosphoadenosine phosphosulfate + Reduced thioredoxin → 2 H+ + adenosine 3,5-bismonophosphate(4-) + Sulfite + Oxidized thioredoxin  (cytosol)
   Genes: (WKA_RS09315 and unknown gene) or (WP_000213028.1 or WP_000534660.1 or WP_000526507.1)

29. Serine acetyltransferase (EC 2.3.1.30) (SERATi)
   Acetyl-CoA + L-serine → O-Acetyl-L-serine + CoA  (cytosol)
   Genes: 1169393.3.3849_1.peg or 1169393.3.458_4.peg

30. L-Serine Ammonia-Lyase Ec:4.3.1.17 (r0060)
   L-serine → Ammonium + Pyruvate  (cytosol)
   Genes: WP_000624295.1 or WP_000622140.1 or ((WKA_RS07325 or WKA_RS09140 or WKA_RS13905) and (WKA_RS07325 or WKA_RS09140 or WKA_RS13905))

Genes: WP_000153937.1, WKA_RS03595, WKA_RS03530, WP_001007140.1, WP_000891621.1, WKA_RS21540, WKA_RS15180, WP_001620385.1, WKA_RS10705, WP_001314161.1, WKA_RS07900, 1169393.3.2581_5.peg, 1169393.3.2587_7.peg, WP_000612049.1, 1169393.3.3175_18.peg, WP_000951218.1, WKA_RS18795, 1169393.3.4287.peg, WKA_RS04760, WKA_RS12600, WKA_RS26130, WKA_RS08390, 1169393.3.4215.peg, WKA_RS13400, 1169393.3.4293.peg, WKA_RS01360, 1169393.3.4085_18.peg, WKA_RS09315, WP_000213028.1, WP_000534660.1, WP_000526507.1, WKA_RS09670, WP_001130208.1, 1169393.3.3849_1.peg, 1169393.3.458_4.peg, WP_000197205.1, WKA_RS02965, WP_001237802.1, WKA_RS14685, WKA_RS19560, WP_000624295.1, WP_000622140.1, WKA_RS07325, WKA_RS09140, WKA_RS13905